bacteriochlorophyll d biosynthesis in an organism or community that the file does not name
Subsystem of Generated from BioCyc Pathway/Genome Database (bernardnguyen/RetSynth), a genome-scale metabolic model of an organism or community that the file does not name. It holds 4 reactions and 1 gene.

reaction | equation | compartment | EC | gene rule | PMID
RXN-17439 | 12-ethyl-8-propyl-bacteriochlorophyllide d + (2E,6E)-farnesyl diphosphate + H+ -> 12-ethyl-8-propyl-bacteriochlorophyll d + diphosphate | CCO-CYTOSOL | - | Cvib_0304 | -
RXN-17438 | (31R)-8,12-diethyl-bacteriochlorophyllide d + (2E,6E)-farnesyl diphosphate + H+ -> (31R)-8,12-diethyl-bacteriochlorophyll d + diphosphate | CCO-CYTOSOL | - | Cvib_0304 | -
RXN-17440 | 12-ethyl-8-isobutyl-bacteriochlorophyllide d + (2E,6E)-farnesyl diphosphate + H+ -> 12-ethyl-8-isobutyl-bacteriochlorophyll d + diphosphate | CCO-CYTOSOL | - | Cvib_0304 | -
RXN-17437 | (31R)-8-ethyl-12-methyl-bacteriochlorophyllide d + (2E,6E)-farnesyl diphosphate + H+ -> (31R)-8-ethyl-12-methyl-bacteriochlorophyll d + diphosphate | CCO-CYTOSOL | - | Cvib_0304 | -